Transport, chloroplast in Buchnera aphidicola str. APS (Acyrthosiphon pisum)
Subsystem of Buchnera_aphidicola_str._APS_(Acyrthosiphon_pisum)_SEED_model (dengxiao01/model_contorl), a genome-scale metabolic model of Buchnera aphidicola str. APS (Acyrthosiphon pisum). It holds 1 reaction.
The model file names no subsystems; reactions are grouped by the subsystem or pathway that their identifiers have in BiGG, VMH, KEGG or MetaCyc, so a group may be only a fragment of its pathway.

Boundary reactions, extracellular region, both ways: octadecanoate.